Pentose and glucuronate interconversions in Mycobacterium smegmatis (strain ATCC 700084 / mc(2)155)
Subsystem of Path2Models BMID000000141548, a genome-scale metabolic model of Mycobacterium smegmatis (strain ATCC 700084 / mc(2)155). It holds 15 reactions and 27 genes.
The model assigns no subsystems; reactions are grouped by the KEGG pathway of their KEGG reaction, so a group may be only a fragment of its pathway. Arrows are two-way because the pipeline did not curate directions.

1. D-Ribulose-5-phosphate 3-epimerase, EC 5.1.3.1
   D-xylulose 5-phosphate(2-) <-> D-ribulose 5-phosphate(2-)  (intracellular)
   Genes: MSMEG_3066

2. ATP:D-ribulose 5-phosphotransferase, EC 2.7.1.16, 2.7.1.47
   H(+) + D-ribulose 5-phosphate(2-) + ADP <-> ATP + D-Ribulose  (intracellular)
   Genes: MSMEG_1713

3. L-Arabinose aldose-ketose-isomerase, EC 5.3.1.4
   L-arabinopyranose <-> L-Ribulose  (intracellular)
   Genes: MSMEG_1715

4. ATP:L-ribulose 5-phosphotransferase, EC 2.7.1.16
   H(+) + ADP + L-ribulose 5-phosphate(2-) <-> L-Ribulose + ATP  (intracellular)
   Genes: MSMEG_1713

5. L-ribulose-5-phosphate 4-epimerase, EC 5.1.3.4
   D-xylulose 5-phosphate(2-) <-> L-ribulose 5-phosphate(2-)  (intracellular)
   Genes: MSMEG_1714

6. ATP:D-xylulose 5-phosphotransferase, EC 2.7.1.17
   H(+) + D-xylulose 5-phosphate(2-) + ADP <-> ATP + D-Xylulose  (intracellular)
   Genes: MSMEG_3113 or MSMEG_3257 or MSMEG_3263

7. D-xylose aldose-ketose-isomerase, EC 5.3.1.5
   D-xylose <-> D-Xylulose  (intracellular)
   Genes: MSMEG_6021

8. Xylitol:NADP+ 4-oxidoreductase (L-xylulose-forming), EC 1.1.1.10
   H(+) + NADPH + L-Xylulose <-> NADP(+) + xylitol  (intracellular)
   Genes: MSMEG_3262

9. 2,5-dioxopentanoate:NADP+ 5-oxidoreductase, EC 1.2.1.-, 1.2.1.26, 1.2.1.3
   H2O + NADP(+) + 2,5-dioxopentanoate <-> 2 H(+) + 2-oxoglutarate + NADPH  (intracellular)
   Genes: MSMEG_0455 or MSMEG_0900 or MSMEG_1158 or MSMEG_1461 or MSMEG_1543 or MSMEG_1762 or MSMEG_2597 or MSMEG_5859 or MSMEG_6297 or MSMEG_6687

10. UTP:alpha-D-glucose-1-phosphate uridylyltransferase, EC 2.7.7.9
   H(+) + diphosphate(3-) + UDP-D-glucose(2-) <-> H(+) + UTP (3-) + alpha-D-glucose 1-phosphate(2-)  (intracellular)
   Genes: MSMEG_5471

11. ATP:L-xylulose 1-phosphotransferase, EC 2.7.1.5
   ATP + L-Xylulose <-> ADP + L-Xylulose 1-phosphate  (intracellular)
   Genes: MSMEG_0591

12. L-xylulose 1-phosphate glycolaldehyde-lyase (glycerone-phosphate-forming), EC 4.1.2.19
   H(+) + glycolaldehyde + glycerone phosphate <-> L-Xylulose 1-phosphate  (intracellular)
   Genes: MSMEG_0590

13. UDP-glucose:NAD+ 6-oxidoreductase, EC 1.1.1.22
   H2O + UDP-D-glucose(2-) + 2 NAD(+) <-> 3 H(+) + 2 NADH(2-) + UDP-alpha-D-glucuronate(3-)  (intracellular)
   Genes: MSMEG_0680 or MSMEG_5982

14. D-Mannonate:NAD+ 5-oxidoreductase, EC 1.1.1.57
   H(+) + NADH(2-) + D-fructuronate <-> D-mannonate + NAD(+)  (intracellular)
   Genes: MSMEG_5576

15. 2-Dehydro-3-deoxy-D-gluconate:NAD+ 5-oxidoreductase, EC 1.1.1.125, 1.1.1.127
   H(+) + NADH(2-) + 3-deoxy-D-glycero-hexo-2,5-diulosonate <-> 2-dehydro-3-deoxy-D-gluconate + NAD(+)  (intracellular)
   Genes: MSMEG_3379 or MSMEG_4117